A KEGG organism pathway
Organism: Exiguobacterium sp. N4-1P (Prokaryotes > Bacteria > Bacilli > Exiguobacterium)
Projected from a reference pathway through KEGG orthologs, so not all of it need apply to this organism.
Only part of this genome's gene assignments is listed here.

[Genes]
flgB (A0126_09275): flagellar basal-body rod protein FlgB [K02387]
flgC (A0126_09270): flagellar basal-body rod protein FlgC [K02388]
flgG (A0126_09220): flagellar hook protein FlgE [K02390]
flgM (A0126_12130): negative regulator of flagellin synthesis FlgM [K02398]
flhA (A0126_09165): flagellar biosynthesis protein FlhA [K02400]
flhB (A0126_09170): flagellar biosynthesis protein FlhB [K02401]
A0126_11995: flagellin [K02406]
A0126_09250: flagellar assembly protein FliH [K02411]
fliI (A0126_09245): flagellum-specific ATP synthase [K02412; EC 7.4.2.8]
A0126_09200: flagellar motor switch phosphatase FliY [K02417]
fliP (A0126_09185): flagellar biosynthesis protein FliP [K02419]
fliQ (A0126_09180): flagellar biosynthesis protein FliQ [K02420]
fliR (A0126_09175): flagellar biosynthesis protein FliR [K02421]

This pathway is Flagellar assembly - Exiguobacterium sp. N4-1P.
KEGG pathway exi02040
Class: Cellular Processes > Cell motility
